iS_1188 (pascalaldo/bigg_models_data): Transport Outer Membrane Porin
Organism: an organism or community that the file does not name
18 reactions and 4 genes.

1. 3 Phospho D glycerate transport via diffusion extracellular to periplasm
   3-Phospho-D-glycerate [extracellular space] ⇌ 3-Phospho-D-glycerate [periplasm]
   Genes: S0310 or ompN or S2429

2. citrate transport via diffusion extracellular to periplasm
   Isocitrate [extracellular space] ⇌ Isocitrate [periplasm]
   Genes: S0310 or ompN or S2429

3. L cystine transport via diffusion extracellular to periplasm
   L-Cystine [extracellular space] ⇌ L-Cystine [periplasm]
   Genes: S0310 or ompN or S2429

4. Oxaloacetate transport via diffusion extracellular to periplasm, EC 5.3.2.2
   Oxaloacetate [extracellular space] ⇌ Oxaloacetate [periplasm]
   Genes: ompN or S0310 or S2429

5. Salmochelin SX via diffusion extracellular to periplasm
   Salmochelin-SX [extracellular space] ⇌ Salmochelin-SX [periplasm]
   Genes: S0310 or ompN or S2429

6. cisaconitat transport via diffusion extracellular to periplasm
   cis-Aconitate [extracellular space] ⇌ cis-Aconitate [periplasm]
   Genes: S0310 or ompN or S2429

7. Aminoimidazole riboside transport via diffusion extracellular to periplasm
   Aminoimidazole-riboside [extracellular space] ⇌ Aminoimidazole-riboside [periplasm]
   Genes: S0310 or ompN or S2429

8. deoxyribose transport via diffusion extracellular to periplasm
   2-Deoxy-D-ribose [extracellular space] ⇌ 2-Deoxy-D-ribose [periplasm]
   Genes: S0310 or ompN or S2429

9. Tetrathionate transport via diffusion extracellular to periplasm
   Tetrathionate [extracellular space] ⇌ Tetrathionate [periplasm]
   Genes: S0310 or ompN or S2429

10. AEP transport via diffusion extracellular to periplasm
   2-Aminoethylphosphonate [extracellular space] ⇌ 2-Aminoethylphosphonate [periplasm]
   Genes: S0310 or ompN or S2429

11. D Tagatose transport via diffusion extracellular to periplasm
   D-Tagatose [extracellular space] ⇌ D-Tagatose [periplasm]
   Genes: S0310 or ompN or S2429

12. D Glycerate 2 phosphate transport via diffusion extracellular to periplasm
   D-Glycerate-2-phosphate [extracellular space] ⇌ D-Glycerate-2-phosphate [periplasm]
   Genes: S0310 or ompN or S2429

13. Formamide transport via diffusion extracellular to periplasm
   Formamide [extracellular space] ⇌ Formamide [periplasm]
   Genes: S0310 or ompN or S2429

14. cellobiose transport transport via diffusion extracellular to periplasm
   cellobiose [extracellular space] ⇌ Cellobiose [periplasm]
   Genes: S0310 or S0990 or ompN or S2429

15. raffinose transport transport via diffusion extracellular to periplasm
   Raffinose [extracellular space] ⇌ Raffinose [periplasm]
   Genes: S0310 or S0990 or ompN or S2429

16. 3 hydroxyphenylacetic acid transport via diffusion extracellular to periplasm
   3 Hydroxyphenylacetic acid [extracellular space] ⇌ 3 Hydroxyphenylacetic acid [periplasm]
   Genes: S0310 or S0990 or ompN or S2429

17. D Galactosamine transport transport via diffusion extracellular to periplasm
   D Galactosamine [extracellular space] ⇌ D Galactosamine [periplasm]
   Genes: S0310 or S0990 or ompN or S2429

18. Salicin transport transport via diffusion extracellular to periplasm
   Salicin [extracellular space] ⇌ Salicin [periplasm]
   Genes: S0310 or S0990 or ompN or S2429

Genes: S0310, ompN, S2429, S0990